Pentose and glucuronate interconversions in Bacteroides celer
Subsystem of 2025659.0 (lanl/friendlyNets), a genome-scale metabolic model of Bacteroides celer. It holds 18 reactions and 22 genes.
The model file names no subsystems; reactions are grouped by the subsystem or pathway that their identifiers have in BiGG, VMH, KEGG or MetaCyc, so a group may be only a fragment of its pathway.

1. UDP-glucose:NAD+ 6-oxidoreductase, EC 1.1.1.22
   H2O + 2 NAD + UDP-glucose <-> UDPglucuronate + 2 NADH + 3 H+  (cytosol)
   Genes: WP_099147032.1 or WP_099146714.1

2. ATP:D-ribulose 5-phosphotransferase, EC 2.7.1.16, 2.7.1.47
   D-Ribulose + ATP -> ADP + H+ + D-Ribulose5-phosphate  (cytosol)
   Genes: WP_099146728.1

3. 5-Dehydro-4-deoxy-D-glucuronate ketol-isomerase, EC 5.3.1.17
   5-Dehydro-4-deoxy-D-glucuronate <-> 2,5-Diketo-3-deoxy-D-gluconate  (cytosol)
   Genes: WP_074559737.1 or WP_099145998.1

4. 2-Dehydro-3-deoxy-D-gluconate:NAD+ 5-oxidoreductase, EC 1.1.1.125, 1.1.1.127
   2-keto-3-deoxygluconate + NAD <-> NADH + H+ + 2,5-Diketo-3-deoxy-D-gluconate  (cytosol)
   Genes: WP_099147396.1

5. L-Arabinose aldose-ketose-isomerase, EC 5.3.1.4
   L-Arabinose <-> L-Ribulose  (cytosol)
   Genes: WP_099146738.1

6. ATP:L-ribulose 5-phosphotransferase, EC 2.7.1.16
   ATP + L-Ribulose -> ADP + H+ + L-ribulose-5-phosphate  (cytosol)
   Genes: WP_099146728.1

7. L-ribulose-5-phosphate 4-epimerase, EC 5.1.3.4
   L-ribulose-5-phosphate <-> D-Xylulose5-phosphate  (cytosol)
   Genes: WP_074556460.1

8. D-xylose aldose-ketose-isomerase, EC 5.3.1.5
   Xylose <-> D-Lyxulose  (cytosol)
   Genes: WP_074560423.1

9. ATP:D-xylulose 5-phosphotransferase, EC 2.7.1.17
   D-Lyxulose + ATP -> D-Xylulose5-phosphate + ADP + H+  (cytosol)
   Genes: WP_099146230.1 or WP_074560420.1

10. D-Galacturonate aldose-ketose-isomerase, EC 5.3.1.12
   D-Galacturonate <-> D-Tagaturonate  (cytosol)
   Genes: WP_004303152.1

11. D-Altronate:NAD+ 3-oxidoreductase, EC 1.1.1.58
   D-Altronate + NAD <-> NADH + H+ + D-Tagaturonate  (cytosol)
   Genes: WP_004295900.1

12. D-Galacturonate aldose-ketose-isomerase, EC 5.3.1.12
   galacturonate <-> D-Tagaturonate  (cytosol)
   Genes: WP_004303152.1

13. ATP:L-xylulose 1-phosphotransferase, EC 2.7.1.5
   L-Lyxulose + ATP -> L-Xylulose 1-phosphate + ADP + H+  (cytosol)
   Genes: WP_074638842.1

14. D-altronate hydro-lyase (2-dehydro-3-deoxy-D-gluconate-forming), EC 4.2.1.7
   D-Altronate -> H2O + 2-keto-3-deoxygluconate  (cytosol)
   Genes: WP_074638481.1

15. D-Mannonate:NAD+ 5-oxidoreductase, EC 1.1.1.57
   D-Mannonate + NAD <-> D-Fructuronate + NADH + H+  (cytosol)
   Genes: WP_004304110.1 or WP_099146619.1 or WP_074560266.1

16. D-glucuronate aldose-ketose-isomerase, EC 5.3.1.12
   Glucuronate <-> D-Fructuronate  (cytosol)
   Genes: WP_004303152.1

17. D-mannonate hydro-lyase, EC 4.2.1.8
   D-Mannonate -> H2O + 2-keto-3-deoxygluconate  (cytosol)
   Genes: WP_099147562.1 or WP_099146620.1 or WP_004304108.1

18. L-lyxose aldose-ketose-isomerase, EC 5.3.1.-
   L-Lyxulose <-> L-Lyxose  (cytosol)
   Genes: WP_074638843.1

Genes: WP_099147032.1, WP_099146714.1, WP_099146230.1, WP_074560420.1, WP_074556460.1, WP_099146728.1, WP_074559737.1, WP_099145998.1, WP_099146738.1, WP_074560423.1, WP_099147396.1, WP_004303152.1, WP_004295900.1, WP_074638842.1, WP_074638481.1, WP_004304110.1, WP_099146619.1, WP_074560266.1, WP_099147562.1, WP_099146620.1, WP_004304108.1, WP_074638843.1